One subsystem of AGORA2 Campylobacter jejuni subsp jejuni 81116, a genome-scale metabolic model of Campylobacter jejuni subsp jejuni 81116, version 2.01: 5 reactions and 7 genes.

1. 2,2-iminodipropanoate:NAD+ oxidoreductase (L-alanine-forming)
   Alanopine + H2O + NAD+ <=> L-alanine + H+ + NADH + Pyruvate  (cytosol)
   Genes: WP_002859283.1

2. 2,3-diaminopropanoate ammonia-lyase
   2,3-diaminopropionate + H2O <=> 2 Ammonium + Pyruvate  (cytosol)
   Genes: WP_002866959.1

3. Aminobutyraldehyde Dehydrogenase, EC 1.2.1.-, 1.2.1.19, 1.2.1.3
   4-Aminobutanal + H2O + NAD+ => 4-Aminobutanoate + 2 H+ + NADH  (cytosol)
   Genes: C8J_RS05000 or WP_002866058.1
   Rhea 19108; KEGG R02549; MetaNetX MNXR95191

4. Aspartate 1-Decarboxylase, EC 4.1.1.11, 4.1.1.15
   L-aspartate + H+ => beta-alanine + CO2  (cytosol)
   Genes: 407148.6.281.peg
   Rhea 19500; KEGG R00489; MetaNetX MNXR96077

5. beta-Alanyl-CoA cmmonia-lyase
   beta-Alanyl-CoA <=> H+ + Ammonium + acryloyl-CoA(4-)  (cytosol)
   Genes: C8J_RS04490 or WP_002866013.1

Subsystem: Beta-alanine metabolism